One subsystem of Path2Models BMID000000140518, a genome-scale metabolic model of Escherichia coli O8 (strain IAI1): 12 reactions and 16 genes.
The model assigns no subsystems; reactions are grouped by the KEGG pathway of their KEGG reaction, so a group may be only a fragment of its pathway. Arrows are two-way because the pipeline did not curate directions.

1. (S)-3-Hydroxybutanoyl-CoA hydro-lyase, EC 4.2.1.-, 4.2.1.116, 4.2.1.17, 4.2.1.55
   H2O + crotonoyl-CoA(4-) <-> (S)-3-hydroxybutanoyl-CoA(4-)  (intracellular)
   Genes: ECIAI1_1393 or ECIAI1_2418 or ECIAI1_4039 or MetaCyc_GJ84_1407_MONOMER

2. (S)-3-Hydroxybutanoyl-CoA:NAD+ oxidoreductase, EC 1.1.1.157, 1.1.1.211, 1.1.1.35
   H(+) + NADH(2-) + acetoacetyl-CoA(4-) <-> (S)-3-hydroxybutanoyl-CoA(4-) + NAD(+)  (intracellular)
   Genes: ECIAI1_2418 or ECIAI1_4039 or ECIAI1_1395 or ECIAI1_1488

3. 2-oxoadipate dehydrogenase complex, EC 1.2.1.52, 1.2.4.2, 1.8.1.4, 2.3.1.61
   CoA + 2-oxoadipate(2-) + NAD(+) <-> NADH(2-) + CO(2) + glutaryl-CoA(5-)  (intracellular)
   Genes: ECIAI1_0699

4. L-tryptophan:oxygen 2-oxidoreductase (decarboxylating), EC 1.13.12.3
   dioxygen + L-tryptophan zwitterion <-> CO(2) + H2O + indole-3-acetamide  (intracellular)

5. Indole-3-acetamide amidohydrolase, EC 3.5.1.4
   H2O + indole-3-acetamide <-> NH4(+) + indole-3-acetate  (intracellular)
   Genes: MetaCyc_GJ84_610_MONOMER or MetaCyc_GJ84_4426_MONOMER

6. Indole-3-acetaldehyde:NAD+ oxidoreductase, EC 1.2.1.3
   H2O + indole-3-acetaldehyde + NAD(+) <-> 2 H(+) + NADH(2-) + indole-3-acetate  (intracellular)
   Genes: MetaCyc_GJ84_1342_MONOMER

7. 5-Hydroxyindoleacetaldehyde:NAD+ oxidoreductase, EC 1.2.1.3
   2 H(+) + NADH(2-) + (5-hydroxyindol-3-yl)acetate <-> (5-hydroxyindol-3-yl)acetaldehyde + H2O + NAD(+)  (intracellular)
   Genes: MetaCyc_GJ84_1342_MONOMER

8. L-tryptophan indole-lyase (deaminating; pyruvate-forming), EC 4.1.99.1
   H2O + L-tryptophan zwitterion <-> NH4(+) + pyruvate + indole  (intracellular)
   Genes: ECIAI1_3887 or MetaCyc_GJ84_3916_MONOMER

9. Indole-3-acetamide hydro-lyase, EC 4.2.1.84
   indole-3-acetamide <-> indole-3-acetonitrile + H2O  (intracellular)

10. Acetyl-CoA:acetyl-CoA C-acetyltransferase, EC 2.3.1.16, 2.3.1.9
   CoA + acetoacetyl-CoA(4-) <-> 2 acetyl-CoA(4-)  (intracellular)
   Genes: ECIAI1_1489 or ECIAI1_2954

11. R02670, EC 1.11.1.21, 1.11.1.6
   2 H(+) + 2 hydrogen peroxide + 2 superoxide + Cinnavalininate <-> 2 3-hydroxyanthranilate + 4 dioxygen  (intracellular)
   Genes: ECIAI1_1792 or ECIAI1_4151

12. R04293
   H2O + quinolinate(2-) <-> cis,cis-2-amino-3-(3-oxoprop-1-enyl)but-2-enedioate  (intracellular)

Subsystem: Tryptophan metabolism